One subsystem of P1_B12 (Mvgnu/glyclact), a genome-scale metabolic model of an organism or community that the file does not name: 4 reactions.
The model file names no subsystems; reactions are grouped by the subsystem or pathway that their identifiers have in BiGG, VMH, KEGG or MetaCyc, so a group may be only a fragment of its pathway.

reaction | equation | compartment | EC | gene rule | PMID
3 4 dihydroxyphenylacetate 2 3 dioxygenase | 3-4-Dihydroxyphenylacetate + O2 -> 2-Hydroxy-5-carboxymethylmuconate-Semialdehyde + H+ | cytosol | 1.13.11.15 | - | -
4 carboxy 2 hydroxymuconate 6 semialdehyde dehydrogenase | 2-Hydroxy-5-carboxymethylmuconate-Semialdehyde + H2O + NAD+ -> 5-Carboxymethyl-2-hydroxymuconate + 2 H+ + NADH | cytosol | 1.1.1.312, 1.2.1.60 | - | -
5 carboxymethyl 2 hydroxymuconate delta isomerase | 5-Carboxymethyl-2-hydroxymuconate -> 5-Carboxy-2-oxohept-3-enedioate | cytosol | 5.3.3.10 | - | -
5 carboxy 2 oxohept 3 enedioate decarboxylation | 5-Carboxy-2-oxohept-3-enedioate + H+ -> 2-Hydroxyhepta-2-4-dienedioate + CO2 | cytosol | - | - | -

Subsystem: 4 hydroxyphenylacetate catabolism